One subsystem of AGORA2 Escherichia coli PA7, a genome-scale metabolic model of Escherichia coli PA7, version 2.01: 20 reactions and 22 genes.

1. Methyltransferase, EC 2.1.1.-
   5 Methyltetrahydropteroyltri L glutamate + S-Adenosyl-L-homocysteine + proton ⇌ S-Adenosyl-L-methionine + Tetrahydropteroyltri L glutamate  (cytosol)
   Genes: ECPA7_RS00305
   MetaNetX MNXR29256

2. S-adenosylhomocysteine nucleosidase reversible, EC 3.2.2.9
   S-Adenosyl-L-homocysteine + Water ⇌ Adenine + S-Ribosyl-L-homocysteine  (cytosol)
   Genes: ECPA7_RS21960 and ECPA7_RS21960
   MetaNetX MNXR579

3. S-ribosylhomocysteine cleavage enzyme, EC 4.4.1.21
   S-Ribosyl-L-homocysteine → 4,5-dihydroxy-2,3-pentanedione + L-homocysteine  (cytosol)
   Genes: ECPA7_RS06180
   MetaNetX MNXR4623

4. Cystathionine Beta-Synthase, EC 4.2.1.22
   L-homocysteine + L-serine → L-cystathionine + Water  (cytosol)
   Genes: 1005491.3.4427_5.peg or 1005491.3.4434_7.peg
   Rhea 10115; KEGG R01290; MetaNetX MNXR97019

5. cystathionine b-lyase, EC 4.4.1.8
   L-cystathionine + Water → L-homocysteine + Ammonium + Pyruvate  (cytosol)
   Genes: ECPA7_RS04520
   MetaNetX MNXR93712

6. Methionine Synthase, EC 2.1.1.13
   5-Methyltetrahydrofolate + L-homocysteine → proton + L-methionine + 5,6,7,8-Tetrahydrofolate  (cytosol)
   Genes: 1005491.3.374.peg
   Rhea 11175; KEGG R00946; MetaNetX MNXR101481

7. Methionine Adenosyltransferase, EC 2.5.1.6
   ATP + Water + L-methionine → S-Adenosyl-L-methionine + hydrogenphosphate + Diphosphate  (cytosol)
   Genes: ECPA7_RS04850
   Rhea 21083; KEGG R00177; MetaNetX MNXR101407

8. L-methionine-S-oxide reductase, reversible, EC 1.8.4.13, 1.8.4.14
   L-Methionine Sulfoxide + Reduced thioredoxin ⇌ Water + L-methionine + Oxidized thioredoxin  (cytosol)
   Genes: ECPA7_RS23555
   MetaNetX MNXR83306

9. cysteine synthase (Thiosulfate), EC 2.5.1.47
   O-Acetyl-L-serine + Reduced thioredoxin + thiosulfate(2-) ⇌ Acetate + L-cysteine + proton + Sulfite + Oxidized thioredoxin  (cytosol)
   Genes: ECPA7_RS07300
   MetaNetX MNXR82091

10. Cysteine Desulfhydrase, EC 4.4.1.1
   L-cysteine + Water → Hydrogen sulfide + Ammonium + Pyruvate  (cytosol)
   Genes: ECPA7_RS04520
   MetaNetX MNXR82085

11. cysteine synthase, EC 2.5.1.47
   O-Acetyl-L-serine + Hydrogen sulfide → Acetate + L-cysteine + proton  (cytosol)
   Genes: 1005491.3.4427_5.peg or 1005491.3.4434_7.peg
   MetaNetX MNXR30965

12. O-Acetyl-L-homoserine succinate-lyase (adding cysteine), EC 2.5.1.48
   O-Acetyl-L-homoserine + L-cysteine → Acetate + L-cystathionine + proton  (cytosol)
   Genes: 1005491.3.5978.peg
   MetaNetX MNXR79604

13. O-succinylhomoserine lyase reversible, EC 4.2.99.9
   L-cysteine + O-Succinyl-L-homoserine ⇌ L-cystathionine + proton + Succinate  (cytosol)
   Genes: ECPA7_RS00160
   MetaNetX MNXR15065

14. O-succinylhomoserine lyase (elimination), reversible, EC 4.2.99.9
   Water + O-Succinyl-L-homoserine ⇌ 2-Oxobutanoate + proton + Ammonium + Succinate  (cytosol)
   Genes: ECPA7_RS00160
   MetaNetX MNXR84197

15. 5 methyltetrahydropteroyltriglutamate homocysteine S methyltransferase, EC 2.1.1.14
   5 Methyltetrahydropteroyltri L glutamate + L-homocysteine → L-methionine + Tetrahydropteroyltri L glutamate  (cytosol)
   Genes: 1005491.3.5952_18.peg
   MetaNetX MNXR7613

16. homoserine O-succinyltransferase, EC 2.3.1.46
   L-homoserine + Succinyl-CoA → Coenzyme A + O-Succinyl-L-homoserine  (cytosol)
   Genes: 1005491.3.368.peg
   MetaNetX MNXR3051

17. RE3009C
   Phosphoadenosine phosphosulfate + Reduced thioredoxin → 2 proton + adenosine 3,5-bismonophosphate(4-) + Sulfite + Oxidized thioredoxin  (cytosol)
   Genes: ECPA7_RS05820 and unknown gene
   MetaNetX MNXR83571

18. Serine acetyltransferase (EC 2.3.1.30)
   Acetyl-CoA + L-serine → O-Acetyl-L-serine + Coenzyme A  (cytosol)
   Genes: 1005491.3.1270_4.peg or 1005491.3.161_1.peg or 1005491.3.3638_1.peg
   MetaNetX MNXR4808

19. 2-keto-4-methylthiobutyrate transamination, EC 2.6.1.5, 2.6.1.57
   2-keto-4-methylthiobutyrate + L-glutamate → 2-Oxoglutarate + L-methionine  (cytosol)
   Genes: ECPA7_RS19690
   KEGG R07396; MetaNetX MNXR95923

20. L-Serine Ammonia-Lyase Ec:4.3.1.17
   L-serine → Ammonium + Pyruvate  (cytosol)
   Genes: (ECPA7_RS05630 or ECPA7_RS04020 or ECPA7_RS11270) and (ECPA7_RS11270 or ECPA7_RS05630 or ECPA7_RS04020)
   MetaNetX MNXR84190

Genes: ECPA7_RS00305, ECPA7_RS21960, ECPA7_RS04520, 1005491.3.4427_5.peg, 1005491.3.4434_7.peg, ECPA7_RS07300, 1005491.3.368.peg, ECPA7_RS04850, 1005491.3.5978.peg, 1005491.3.374.peg, ECPA7_RS23555, 1005491.3.5952_18.peg, ECPA7_RS05820, ECPA7_RS06180, 1005491.3.1270_4.peg, 1005491.3.161_1.peg, 1005491.3.3638_1.peg, ECPA7_RS00160, ECPA7_RS19690, ECPA7_RS05630, ECPA7_RS04020, ECPA7_RS11270

Subsystem: Methionine and cysteine metabolism